Valine, leucine and isoleucine degradation in Gardnerella vaginalis
Subsystem of 2702.474 (emmamglass/bacterialvaginosis_interactions), a genome-scale metabolic model of Gardnerella vaginalis. It holds 4 reactions and 3 genes.
The model file names no subsystems; reactions are grouped by the subsystem or pathway that their identifiers have in BiGG, VMH, KEGG or MetaCyc, so a group may be only a fragment of its pathway.
Gene identifiers with a prefix, such as gvh:HMPREF9231_0304, appear to be sequence matches in KEGG and can belong to other species.

1. Propionyl-Coa Carboxylase (rxn20619_c), EC 6.4.1.3
   H2CO3 + ATP + Propionyl-CoA -> D-methylmalonyl-CoA + ADP + Phosphate + H+  (cytosol)
   Genes: gvh:HMPREF9231_0304 or gva:HMPREF0424_1199

2. Valine Transaminase (rxn38055_c), EC 2.6.1.42, 2.6.1.6
   L-Valine + 2-Oxoglutarate <-> 3-Methyl-2-oxobutanoate + L-Glutamate  (cytosol)
   Genes: gva:HMPREF0424_0858

3. Isoleucine Transaminase (rxn38053_c), EC 2.6.1.42
   L-Isoleucine + 2-Oxoglutarate <-> 3MOP + L-Glutamate  (cytosol)
   Genes: gva:HMPREF0424_0858

4. BRANCHED-CHAINAMINOTRANSFERLEU-RXN (rxn38054_c), EC 2.6.1.42, 2.6.1.6, 2.6.1.67
   L-Leucine + 2-Oxoglutarate <-> 4MOP + L-Glutamate  (cytosol)
   Genes: gva:HMPREF0424_0858